Model Exported from COBRA Toolbox (emilpaulitz/PCM): Pyrimidine metabolism
Organism: an organism or community that the file does not name
56 reactions and 9 genes.

1. ATP:UDP phosphotransferase, EC 2.7.4.6
   Adenosine 5-triphosphate + Uridine diphosphate + 0.00284732 prot_G01488 -> Adenosine 5-diphosphate + Uridine triphosphate  (chloroplast)
   Genes: ATTul_0_5G61530

2. ATP:UMP phosphotransferase (reversible), EC 2.7.4.14, 2.7.4.22
   Adenosine 5-diphosphate + Uridine diphosphate + 1.17539 prot_Q9LSA9 -> Adenosine 5-triphosphate + Uridine 5-phosphate  (chloroplast)
   Genes: At3g18680

3. ATP:UMP phosphotransferase, EC 2.7.4.14, 2.7.4.22
   Adenosine 5-triphosphate + Uridine 5-phosphate + 1.17539 prot_Q9LSA9 -> Adenosine 5-diphosphate + Uridine diphosphate  (chloroplast)
   Genes: At3g18680

4. ATP:CMP phosphotransferase (reversible), EC 2.7.4.14, 2.7.4.25
   Adenosine 5-diphosphate + CDP + 0.447474 prot_standard -> Adenosine 5-triphosphate + Cytidine 5-monophosphate  (chloroplast)
   Note: Imported from aragem model, gpr from Uniprot

5. ATP:CMP phosphotransferase, EC 2.7.4.14, 2.7.4.25
   Adenosine 5-triphosphate + Cytidine 5-monophosphate + 0.447474 prot_standard -> Adenosine 5-diphosphate + CDP  (chloroplast)
   Note: Imported from aragem model, gpr from Uniprot

6. ATP:dTDP phosphotransferase (reversible), EC 2.7.4.6
   Adenosine 5-diphosphate + dTTP + 0.00342846 prot_O49203 -> Adenosine 5-triphosphate + H+, proton + dTDP  (chloroplast)
   Genes: At4g11010

7. ATP:cytidine 5'-phosphotransferase, EC 2.7.1.213, 2.7.1.48
   Adenosine 5-triphosphate + Cytidine + 0.0537798 prot_Q9LK34 -> Adenosine 5-diphosphate + H+, proton + Cytidine 5-monophosphate  (chloroplast)
   Genes: At3g27190
   Note: Imported from aragem model, gpr from Uniprot

8. ATP:dTDP phosphotransferase (reversible), EC 2.7.4.6
   Adenosine 5-diphosphate + dTTP + 0.00343365 prot_Q8LAH8 -> Adenosine 5-triphosphate + H+, proton + dTDP  (chloroplast)
   Genes: At4g23900

9. ATP:cytidine 5'-phosphotransferase, EC 2.7.1.213, 2.7.1.48
   Adenosine 5-triphosphate + Cytidine + 0.053998 prot_Q9FKS0 -> Adenosine 5-diphosphate + H+, proton + Cytidine 5-monophosphate  (chloroplast)
   Genes: At5g40870
   Note: Imported from aragem model, gpr from Uniprot

10. ATP:dTDP phosphotransferase (reversible), EC 2.7.4.6
   Adenosine 5-diphosphate + dTTP + 0.00340394 prot_O64903 -> Adenosine 5-triphosphate + H+, proton + dTDP  (chloroplast)
   Genes: At5g63310

11. ATP:CDP phosphotransferase, EC 2.7.4.6
   Adenosine 5-triphosphate + CDP + 0.00284732 prot_G01488 -> Adenosine 5-diphosphate + Cytidine triphosphate  (chloroplast)
   Genes: ATTul_0_5G61530

12. ATP:dCDP phosphotransferase (reversible), EC 2.7.4.6
   Adenosine 5-diphosphate + dCTP + 0.00342846 prot_O49203 -> Adenosine 5-triphosphate + H+, proton + dCDP  (chloroplast)
   Genes: At4g11010

13. ATP:uridine 5'-phosphotransferase, EC 2.7.1.213, 2.7.1.48
   Adenosine 5-triphosphate + Uridine + 0.0537798 prot_Q9LK34 -> Adenosine 5-diphosphate + H+, proton + Uridine 5-phosphate  (chloroplast)
   Genes: At3g27190
   Note: Imported from aragem model, gpr from Uniprot

14. ATP:dCDP phosphotransferase (reversible), EC 2.7.4.6
   Adenosine 5-diphosphate + dCTP + 0.00343365 prot_Q8LAH8 -> Adenosine 5-triphosphate + H+, proton + dCDP  (chloroplast)
   Genes: At4g23900

15. ATP:uridine 5'-phosphotransferase, EC 2.7.1.213, 2.7.1.48
   Adenosine 5-triphosphate + Uridine + 0.053998 prot_Q9FKS0 -> Adenosine 5-diphosphate + H+, proton + Uridine 5-phosphate  (chloroplast)
   Genes: At5g40870
   Note: Imported from aragem model, gpr from Uniprot

16. ATP:dCDP phosphotransferase (reversible), EC 2.7.4.6
   Adenosine 5-diphosphate + dCTP + 0.00340394 prot_O64903 -> Adenosine 5-triphosphate + H+, proton + dCDP  (chloroplast)
   Genes: At5g63310

17. ATP:dTDP phosphotransferase, EC 2.7.4.6
   Adenosine 5-triphosphate + H+, proton + dTDP + 0.0486281 prot_O49203 -> Adenosine 5-diphosphate + dTTP  (chloroplast)
   Genes: At4g11010

18. ATP:dUDP phosphotransferase (reversible), EC 2.7.4.6
   Adenosine 5-diphosphate + dUTP + 0.00342846 prot_O49203 -> Adenosine 5-triphosphate + dUDP  (chloroplast)
   Genes: At4g11010

19. ATP:dTDP phosphotransferase, EC 2.7.4.6
   Adenosine 5-triphosphate + H+, proton + dTDP + 0.0487018 prot_Q8LAH8 -> Adenosine 5-diphosphate + dTTP  (chloroplast)
   Genes: At4g23900

20. ATP:dUDP phosphotransferase (reversible), EC 2.7.4.6
   Adenosine 5-diphosphate + dUTP + 0.00343365 prot_Q8LAH8 -> Adenosine 5-triphosphate + dUDP  (chloroplast)
   Genes: At4g23900

21. ATP:dTDP phosphotransferase, EC 2.7.4.6
   Adenosine 5-triphosphate + H+, proton + dTDP + 0.0482804 prot_O64903 -> Adenosine 5-diphosphate + dTTP  (chloroplast)
   Genes: At5g63310

22. ATP:dUDP phosphotransferase (reversible), EC 2.7.4.6
   Adenosine 5-diphosphate + dUTP + 0.00340394 prot_O64903 -> Adenosine 5-triphosphate + dUDP  (chloroplast)
   Genes: At5g63310

23. ATP:dTMP phosphotransferase, EC 2.7.4.12, 2.7.4.9
   Adenosine 5-triphosphate + H+, proton + dTMP + 0.447474 prot_standard -> Adenosine 5-diphosphate + dTDP  (chloroplast)
   Note: Imported from aragem model, gpr from Uniprot

24. ATP:deoxyuridine 5'-phosphotransferase, EC 2.7.1.145, 2.7.1.21
   Adenosine 5-triphosphate + H+, proton + Deoxyuridine + 0.447474 prot_standard -> Adenosine 5-diphosphate + dUMP  (chloroplast)
   Note: Imported from aragem model, gpr from Uniprot

25. 5,10-methylenetetrahydrofolate,NADPH:dUMP C-methyltransferase, EC 2.1.1.148
   NADPH + H+, proton + 5,10-Methylenetetrahydrofolate + dUMP + 0.447474 prot_standard -> NADP+ + 5,6,7,8-Tetrahydrofolate + dTMP  (chloroplast)
   Note: Evidence and GPR from Uniprot or BRENDA

26. ATP:dCDP phosphotransferase, EC 2.7.4.6
   Adenosine 5-triphosphate + H+, proton + dCDP + 0.0674371 prot_O49203 -> Adenosine 5-diphosphate + dCTP  (chloroplast)
   Genes: At4g11010

27. dCTP aminohydrolase, EC 3.5.4.13
   H2O, water + dCTP + 0.447474 prot_standard -> 3 H+, proton + dUTP + Ammonia  (chloroplast)
   Note: Evidence and GPR from Uniprot or BRENDA

28. 3-ureidopropanoate amidohydrolase, EC 3.5.1.6
   H2O, water + H+, proton + 3-Ureidopropionate + 0.447474 prot_standard -> beta-Alanine + CO2, carbon dioxide + Ammonia  (chloroplast)
   Note: Evidence and GPR from Uniprot or BRENDA

29. 5,6-Dihydrouracil:NADP+ oxidoreductase (reversible), EC 1.3.1.2
   NADPH + H+, proton + Uracil + 8.13316 prot_Q9LVI9 -> NADP+ + 5,6-Dihydrouracil  (chloroplast)
   Genes: At3g17810

30. 5,6-Dihydrouracil:NADP+ oxidoreductase, EC 1.3.1.2
   NADP+ + 5,6-Dihydrouracil + 32.5326 prot_Q9LVI9 -> NADPH + H+, proton + Uracil  (chloroplast)
   Genes: At3g17810

31. uracil hydro-lyase (adding D-ribose 5-phosphate;pseudouridine-5'-phosphate-forming), EC 4.2.1.70
   2 H+, proton + D-Ribose 5-phosphate + Uracil + 0.447474 prot_standard -> H2O, water + Pseudouridine 5'-phosphate  (chloroplast)
   Note: Evidence and GPR from Uniprot or BRENDA

32. cytidine-5'-monophosphate phosphohydrolase, EC 3.1.3.5, 3.1.3.91
   H2O, water + Cytidine 5-monophosphate + 0.447474 prot_standard -> Orthophosphate + Cytidine  (chloroplast)
   Note: Evidence and GPR from Uniprot or BRENDA

33. GTP:cytidine 5'-phosphotransferase, EC 2.7.1.48
   Cytidine + Guanosine triphosphate + 4.70573 prot_Q9LK34 -> H+, proton + Cytidine 5-monophosphate + Guanosine diphosphate  (chloroplast)
   Genes: At3g27190
   Note: Imported from aragem model, gpr from Uniprot

34. dCMP aminohydrolase, EC 3.5.4.12
   H2O, water + H+, proton + dCMP + 0.447474 prot_standard -> dUMP + Ammonia  (chloroplast)
   Note: Evidence and GPR from Uniprot or BRENDA

35. cytidine aminohydrolase, EC 3.5.4.5
   H2O, water + H+, proton + Cytidine + 0.447474 prot_standard -> Uridine + Ammonia  (chloroplast)
   Note: Evidence and GPR from Uniprot or BRENDA

36. GTP:uridine 5'-phosphotransferase, EC 2.7.1.48
   Uridine + Guanosine triphosphate + 4.70573 prot_Q9LK34 -> H+, proton + Uridine 5-phosphate + Guanosine diphosphate  (chloroplast)
   Genes: At3g27190
   Note: Imported from aragem model, gpr from Uniprot

37. 2'-deoxycytidine diphosphate:oxidized-thioredoxin 2'-oxidoreductase, EC 1.17.4.1
   3 H+, proton + CDP + Thioredoxin + 0.447474 prot_standard -> H2O, water + Thioredoxin disulfide + dCDP  (chloroplast)
   Note: Evidence and GPR from Uniprot or BRENDA

38. uridine 5'-monophosphate phosphohydrolase, EC 3.1.3.5
   H2O, water + Uridine 5-phosphate + 0.447474 prot_standard -> Orthophosphate + Uridine  (chloroplast)
   Note: Evidence and GPR from Uniprot or BRENDA

39. GTP:uridine 5'-phosphotransferase, EC 2.7.1.48
   Uridine + Guanosine triphosphate + 4.72483 prot_Q9FKS0 -> H+, proton + Uridine 5-phosphate + Guanosine diphosphate  (chloroplast)
   Genes: At5g40870
   Note: Imported from aragem model, gpr from Uniprot

40. dUTP nucleotidohydrolase, EC 3.6.1.23
   H2O, water + H+, proton + dUTP + 0.447474 prot_standard -> Diphosphate, Pyrophosphate + dUMP  (chloroplast)
   Note: Evidence and GPR from Uniprot or BRENDA

41. UMP:diphosphate phospho-alpha-D-ribosyltransferase, EC 2.4.2.9
   Diphosphate, Pyrophosphate + Uridine 5-phosphate + 1.46607 prot_Q9M336 -> 5-Phosphoribosyl 1-pyrophosphate + Uracil  (chloroplast)
   Genes: At3g53900

42. UMP:diphosphate phospho-alpha-D-ribosyltransferase (reversible), EC 2.4.2.9
   5-Phosphoribosyl 1-pyrophosphate + Uracil + 1.46607 prot_Q9M336 -> Diphosphate, Pyrophosphate + Uridine 5-phosphate  (chloroplast)
   Genes: At3g53900

43. ATP:dCDP phosphotransferase, EC 2.7.4.6
   Adenosine 5-triphosphate + H+, proton + dCDP + 0.0675393 prot_Q8LAH8 -> Adenosine 5-diphosphate + dCTP  (chloroplast)
   Genes: At4g23900

44. ATP:dCDP phosphotransferase, EC 2.7.4.6
   Adenosine 5-triphosphate + H+, proton + dCDP + 0.0669549 prot_O64903 -> Adenosine 5-diphosphate + dCTP  (chloroplast)
   Genes: At5g63310

45. deoxycytidine aminohydrolase, EC 3.5.4.5
   H2O, water + H+, proton + Deoxycytidine + 0.447474 prot_standard -> Deoxyuridine + Ammonia  (chloroplast)
   Note: Evidence and GPR from Uniprot or BRENDA

46. ATP:pseudouridine 5'-phosphotransferase, EC 2.7.1.83
   Adenosine 5-triphosphate + H+, proton + Pseudouridine + 0.447474 prot_standard -> Adenosine 5-diphosphate + Pseudouridine 5'-phosphate  (chloroplast)
   Note: Evidence and GPR from Uniprot or BRENDA

47. uracil hydro-lyase (adding D-ribose 5-phosphate;pseudouridine-5'-phosphate-forming) (reversible), EC 4.2.1.70
   H2O, water + Pseudouridine 5'-phosphate + 0.447474 prot_standard -> 2 H+, proton + D-Ribose 5-phosphate + Uracil  (chloroplast)
   Note: Evidence and GPR from Uniprot or BRENDA

48. UTP:formate 2'-oxidoreductase, EC 1.1.98.6
   Formate + Uridine triphosphate + H+, proton + 0.447474 prot_standard -> H2O, water + dUTP + CO2, carbon dioxide  (chloroplast)
   Note: Evidence and GPR from Uniprot or BRENDA

49. 5,6-dihydrouracil amidohydrolase, EC 3.5.2.2
   H2O, water + 5,6-Dihydrouracil + 0.447474 prot_standard -> 3-Ureidopropionate  (chloroplast)
   Note: Evidence and GPR from Uniprot or BRENDA

50. 5,6-dihydrouracil amidohydrolase (reversible), EC 3.5.2.2
   3-Ureidopropionate + 0.447474 prot_standard -> H2O, water + 5,6-Dihydrouracil  (chloroplast)
   Note: Evidence and GPR from Uniprot or BRENDA

51. dUTP nucleotidohydrolase, EC 3.6.1.39
   H2O, water + dUTP + 0.447474 prot_standard -> Orthophosphate + H+, proton + dUDP  (chloroplast)
   Note: Evidence and GPR from Uniprot or BRENDA

52. ATP:dUDP phosphotransferase, EC 2.7.4.6
   Adenosine 5-triphosphate + dUDP + 0.00342846 prot_O49203 -> Adenosine 5-diphosphate + dUTP  (chloroplast)
   Genes: At4g11010

53. ATP:dUDP phosphotransferase, EC 2.7.4.6
   Adenosine 5-triphosphate + dUDP + 0.00343365 prot_Q8LAH8 -> Adenosine 5-diphosphate + dUTP  (chloroplast)
   Genes: At4g23900

54. ATP:dUDP phosphotransferase, EC 2.7.4.6
   Adenosine 5-triphosphate + dUDP + 0.00340394 prot_O64903 -> Adenosine 5-diphosphate + dUTP  (chloroplast)
   Genes: At5g63310

55. GTP:cytidine 5'-phosphotransferase, EC 2.7.1.48
   Cytidine + Guanosine triphosphate + 4.72483 prot_Q9FKS0 -> H+, proton + Cytidine 5-monophosphate + Guanosine diphosphate  (chloroplast)
   Genes: At5g40870
   Note: Imported from aragem model, gpr from Uniprot

56. 2'-deoxyuridine 5'-diphosphate:oxidized-thioredoxin 2'-oxidoreductase, EC 1.17.4.1
   Uridine diphosphate + Thioredoxin + 0.447474 prot_standard -> H2O, water + Thioredoxin disulfide + dUDP  (chloroplast)
   Note: Evidence and GPR from Uniprot or BRENDA

Genes: ATTul_0_5G61530, At3g18680, At3g27190, At5g40870, At3g53900, At3g17810, At4g11010, At4g23900, At5g63310